One subsystem of ArabidopsisCoreModel (emilpaulitz/PCM), a genome-scale metabolic model of Arabidopsis thaliana: 4 reactions and 5 genes.

- 2 H+ + alpha-Isopropylmalate <=> H2O + 2-Isopropylmaleate in the chloroplast. 2-Isopropylmalate hydro-lyase (EC 4.2.1.33), encoded by AT2G43090 [At2g43090] and IIL1 [At4g13430]. KEGG R03968.
- 2 H+ + (2R,3S)-3-Isopropylmalate <=> H2O + 2-Isopropylmaleate in the chloroplast. 3-Isopropylmalate hydro-lyase (EC 4.2.1.33), encoded by AT2G43090 [At2g43090] and IIL1 [At4g13430]. KEGG R04001.
- H+ + NAD+ + (2R,3S)-3-Isopropylmalate => NADH + (2S)-2-Isopropyl-3-oxosuccinate in the chloroplast. (2R,3S)-3-isopropylmalate:NAD+ oxidoreductase (EC 1.1.1.85), encoded by IMD3 [At1g31180] or IMD2 [At1g80560] or IMD1 [At5g14200]. KEGG R04426.
- (2S)-2-Isopropyl-3-oxosuccinate => H+ + CO2 + 4-Methyl-2-oxopentanoate in the chloroplast. 2-Oxo-4-methyl-3-carboxypentanoate decarboxylation (EC 1.1.1.85), encoded by IMD3 [At1g31180] or IMD2 [At1g80560] or IMD1 [At5g14200]. KEGG R01652.

Genes: IMD3, IMD2, IMD1, AT2G43090, IIL1

Subsystem: Valine, leucine and isoleucine biosynthesis,2-Oxocarboxylic acid metabolism,MetaCyc:L-leucine biosynthesis